Organism: Escherichia coli O111:H- str. 11128
Category: Metabolite Pathway / Metabolic
Propagated by homology from SMP0000994

Summary
The biosynthesis of Valine and L-leucine from pyruvic acid starts with pyruvic acid interacting with a hydrogen ion through a acetolactate synthase / acetohydroxybutanoate synthase resulting in a release of a carbon dioxide, a (S)-2-acetolactate. The latter compound then interacts with a hydrogen ion through a NADPH-driven acetohydroxy acid isomeroreductase resulting in the release of a NADP, a (R) 2,3-dihydroxy-3-methylvalerate. The latter compound is then dehydrated by a dihydroxy acid dehydratase resulting in the release of a water molecule an 3-methyl-2-oxovaleric acid. The 3-methyl-2-oxovaleric acid can produce an L-valine by interacting with a L-glutamic acid through a Valine Transaminase resulting in the release of a Oxoglutaric acid and a L-valine. The 3-methyl-2-oxovaleric acid then interacts with an acetyl-CoA and a water molecule through a 2-isopropylmalate synthase resulting in the release of a hydrogen ion, a Coenzyme A and a 2-Isopropylmalic acid. The isopropylimalic acid is then hydrated by interacting with a isopropylmalate isomerase resulting in a 3-isopropylmalate. This compound then interacts with an NAD driven 3-isopropylmalate dehydrogenase resulting in a NADH, a hydrogen ion and a 2-isopropyl-3-oxosuccinate. The latter compound then interacts with hydrogen ion spontaneously resulting in a carbon dioxide and a ketoleucine. The ketoleucine then interacts with a L-glutamic acid through a branched-chain amino-acid aminotransferase resulting in the oxoglutaric acid and L-leucine.

References
PMID 6308579, PMID 1630901, PMID 9278503, PMID 3003115, PMID 1379743, PMID 7771772, PMID 3315862, PMID 3550695, PMID 16738553, PMID 3897211, PMID 392469, PMID 2124684

Pathway: Secondary Metabolites: Valine and L-Leucine Biosynthesis from Pyruvate (SMP0464995)